One subsystem of KBase model GCF_000092645.1, a genome-scale metabolic model of Thermobispora bispora DSM 43833: 9 reactions and 12 genes.
The model file names no subsystems; reactions are grouped by the subsystem or pathway that their identifiers have in BiGG, VMH, KEGG or MetaCyc, so a group may be only a fragment of its pathway.

1. phosphate:oxaloacetate carboxy-lyase (adding phosphate;phosphoenolpyruvate-forming), EC 4.1.1.31
   Phosphate + Oxaloacetate + H+ ⇌ H2O + CO2 + Phosphoenolpyruvate  (cytosol)
   Genes: TBIS_RS03510

2. ATP:pyruvate,phosphate phosphotransferase, EC 2.7.9.1
   ATP + Phosphate + Pyruvate ⇌ PPi + AMP + Phosphoenolpyruvate + 2 H+  (cytosol)
   Genes: TBIS_RS05915

3. (S)-lactaldehyde:NAD+ oxidoreductase, EC 1.2.1.-, 1.2.1.21, 1.2.1.22
   H2O + NAD + L-Lactaldehyde ⇌ NADH + 2 H+ + L-Lactate  (cytosol)
   Genes: TBIS_RS10835

4. Acetyl phosphate phosphohydrolase, EC 3.6.1.7
   H2O + Acetylphosphate → Phosphate + Acetate + H+  (cytosol)
   Genes: TBIS_RS13755

5. (R)-S-Lactoylglutathione hydrolase, EC 3.1.2.6
   H2O + (R)-S-Lactoylglutathione → GSH + H+ + D-Lactate  (cytosol)
   Genes: TBIS_RS14890 and TBIS_RS10180 and TBIS_RS00350

6. (R)-S-Lactoylglutathione methylglyoxal-lyase (isomerizing), EC 4.4.1.5
   (R)-S-Lactoylglutathione ⇌ GSH + 2-Oxopropanal  (cytosol)
   Genes: TBIS_RS01745

7. acetyl-CoA:glyoxylate C-acetyltransferase (thioester-hydrolysing, carboxymethyl-forming), EC 2.3.3.9, 4.1.3.2
   H2O + Acetyl-CoA + Glyoxalate → CoA + H+ + L-Malate  (cytosol)
   Genes: TBIS_RS05700

8. (S)-Malate:NADP+ oxidoreductase(oxaloacetate-decarboxylating), EC 1.1.1.40
   NADP + L-Malate → NADPH + CO2 + Pyruvate  (cytosol)
   Genes: TBIS_RS04600 and TBIS_RS14385

9. ATP:pyruvate,water phosphotransferase, EC 2.7.9.2
   H2O + ATP + Pyruvate → Phosphate + AMP + Phosphoenolpyruvate + 3 H+  (cytosol)
   Genes: TBIS_RS12750

Subsystem: Pyruvate metabolism